Glycolysis / Gluconeogenesis in an organism or community that the file does not name
Subsystem of gel_reference_model (margu2/iGEL604-GEM), a genome-scale metabolic model of an organism or community that the file does not name. It holds 31 reactions and 41 genes.

1. ATP:oxaloacetate carboxy-lyase (transphosphorylating;phosphoenolpyruvate-forming), EC 4.1.1.49
   ATP + Oxaloacetate <=> ADP + CO2 + Phosphoenolpyruvate  (system)
   Genes: IB49_06130
   Note: Included by getKEGGModelForOrganism (without HMMs)

2. ATP:pyruvate 2-O-phosphotransferase, EC 2.7.1.40
   ATP + Pyruvate <=> ADP + Phosphoenolpyruvate  (system)
   Genes: IB49_05580 or IB49_07195
   Note: Included by getKEGGModelForOrganism (without HMMs)

3. 2-phospho-D-glycerate hydro-lyase (phosphoenolpyruvate-forming), EC 4.2.1.11
   2-Phospho-D-glycerate <=> H2O + Phosphoenolpyruvate  (system)
   Genes: IB49_07350
   Note: Included by getKEGGModelForOrganism (without HMMs)

4. (S)-Lactate:NAD+ oxidoreductase, EC 1.1.1.27
   NAD+ + (S)-Lactate <=> NADH + Pyruvate + H+  (system)
   Genes: IB49_12995
   Note: Included by getKEGGModelForOrganism (without HMMs)

5. pyruvate:thiamin diphosphate acetaldehydetransferase (decarboxylating), EC 1.2.4.1, 2.2.1.6, 4.1.1.1
   Pyruvate + Thiamin diphosphate => CO2 + 2-(alpha-Hydroxyethyl)thiamine diphosphate  (system)
   Genes: IB49_08605 or IB49_08600 or IB49_15570 or IB49_05185 or IB49_12360 or IB49_05180
   Note: Included by getKEGGModelForOrganism (without HMMs)

6. 2-(alpha-Hydroxyethyl)thiamine diphosphate:lipoamide, EC 1.2.4.1
   2-(alpha-Hydroxyethyl)thiamine diphosphate + Enzyme N6-(lipoyl)lysine <=> Thiamin diphosphate + [Dihydrolipoyllysine-residue acetyltransferase] S-acetyldihydrolipoyllysine  (system)
   Genes: IB49_08605 or IB49_08600 or IB49_15570
   Note: Included by getKEGGModelForOrganism (without HMMs)

7. acetyl-CoA:enzyme N6-(dihydrolipoyl)lysine S-acetyltransferase, EC 2.3.1.12
   Acetyl-CoA + Enzyme N6-(dihydrolipoyl)lysine <=> CoA + [Dihydrolipoyllysine-residue acetyltransferase] S-acetyldihydrolipoyllysine  (system)
   Genes: IB49_08610 or IB49_15575
   Note: Included by getKEGGModelForOrganism (without HMMs)

8. pyruvate:ferredoxin 2-oxidoreductase (CoA-acetylating), EC 1.2.7.1, 1.2.7.11
   CO2 + Acetyl-CoA + 2 H+ + 2 Reduced ferredoxin <=> CoA + Pyruvate + 2 Oxidized ferredoxin  (system)
   Genes: IB49_16750 or IB49_16755
   Note: Included by getKEGGModelForOrganism (without HMMs)

9. ethanol:NAD+ oxidoreductase, EC 1.1.1.1, 1.1.1.71
   NAD+ + Ethanol <=> NADH + H+ + Acetaldehyde  (system)
   Genes: IB49_13935
   Note: Included by getKEGGModelForOrganism (without HMMs)

10. Acetaldehyde:NADP+ oxidoreductase, EC 1.2.1.4, 1.2.1.5, 1.2.1.-
   H2O + NADP+ + Acetaldehyde <=> NADPH + Acetate + H+  (system)
   Genes: IB49_08390 or IB49_13930
   Note: Included by getKEGGModelForOrganism (without HMMs)

11. Acetate:CoA ligase (AMP-forming), EC 6.2.1.1
   ATP + CoA + Acetate <=> Diphosphate + AMP + Acetyl-CoA  (system)
   Genes: IB49_05825
   Note: Included by getKEGGModelForOrganism (without HMMs)

12. alpha-D-Glucose 1-phosphate 1,6-phosphomutase, EC 5.4.2.2, 5.4.2.5
   D-Glucose 1-phosphate <=> alpha-D-Glucose 6-phosphate  (system)
   Genes: IB49_09085 or IB49_13260 or IB49_12195
   Note: Included by getKEGGModelForOrganism (without HMMs)

13. ATP:alpha-D-glucose 6-phosphotransferase, EC 2.7.1.1, 2.7.1.2
   ATP + alpha-D-Glucose <=> ADP + alpha-D-Glucose 6-phosphate  (system)
   Genes: IB49_04020
   Note: Included by getKEGGModelForOrganism (without HMMs)

14. alpha-D-Glucose 6-phosphate ketol-isomerase, EC 5.1.3.15, 5.3.1.9
   alpha-D-Glucose 6-phosphate <=> beta-D-Glucose 6-phosphate  (system)
   Genes: IB49_02190 or IB49_06610
   Note: Included by getKEGGModelForOrganism (without HMMs)

15. ATP:beta-D-glucose 6-phosphotransferase, EC 2.7.1.1, 2.7.1.2
   ATP + beta-D-Glucose <=> ADP + beta-D-Glucose 6-phosphate  (system)
   Genes: IB49_04020
   Note: Included by getKEGGModelForOrganism (without HMMs)

16. beta-D-Glucose 6-phosphate ketol-isomerase, EC 5.3.1.9
   beta-D-Glucose 6-phosphate <=> beta-D-Fructose 6-phosphate  (system)
   Genes: IB49_02190 or IB49_06610
   Note: Included by getKEGGModelForOrganism (without HMMs)

17. alpha-D-Glucose 6-phosphate ketol-isomerase, EC 5.3.1.9
   alpha-D-Glucose 6-phosphate <=> beta-D-Fructose 6-phosphate  (system)
   Genes: IB49_02190 or IB49_06610
   Note: Included by getKEGGModelForOrganism (without HMMs)

18. ATP:D-fructose-6-phosphate 1-phosphotransferase, EC 2.7.1.11
   ATP + beta-D-Fructose 6-phosphate <=> ADP + beta-D-Fructose 1,6-bisphosphate  (system)
   Genes: IB49_05585
   Note: Included by getKEGGModelForOrganism (without HMMs)

19. beta-D-fructose-1,6-bisphosphate D-glyceraldehyde-3-phosphate-lyase (glycerone-phosphate-forming), EC 4.1.2.13
   beta-D-Fructose 1,6-bisphosphate <=> Glycerone phosphate + D-Glyceraldehyde 3-phosphate  (system)
   Genes: IB49_09485
   Note: Included by getKEGGModelForOrganism (without HMMs)

20. D-glyceraldehyde-3-phosphate aldose-ketose-isomerase, EC 5.3.1.1
   D-Glyceraldehyde 3-phosphate <=> Glycerone phosphate  (system)
   Genes: IB49_07360
   Note: Included by getKEGGModelForOrganism (without HMMs)

21. D-glyceraldehyde-3-phosphate:NAD+ oxidoreductase (phosphorylating), EC 1.2.1.12, 1.2.1.59
   NAD+ + Orthophosphate + D-Glyceraldehyde 3-phosphate <=> NADH + H+ + 3-Phospho-D-glyceroyl phosphate  (system)
   Genes: IB49_05520 or IB49_07370
   Note: Included by getKEGGModelForOrganism (without HMMs)

22. ATP:3-phospho-D-glycerate 1-phosphotransferase, EC 2.7.2.3
   ATP + 3-Phospho-D-glycerate <=> ADP + 3-Phospho-D-glyceroyl phosphate  (system)
   Genes: IB49_07365
   Note: Included by getKEGGModelForOrganism (without HMMs)

23. beta-D-Fructose 1,6-bisphosphate 1-phosphohydrolase, EC 3.1.3.11
   H2O + beta-D-Fructose 1,6-bisphosphate <=> Orthophosphate + beta-D-Fructose 6-phosphate  (system)
   Genes: IB49_09470
   Note: Included by getKEGGModelForOrganism (without HMMs)

24. D-phosphoglycerate 2,3-phosphomutase, EC 5.4.2.11, 5.4.2.12
   2-Phospho-D-glycerate <=> 3-Phospho-D-glycerate  (system)
   Genes: IB49_07355
   Note: Included by getKEGGModelForOrganism (without HMMs)

25. D-glucose 1-epimerase, EC 5.1.3.3
   alpha-D-Glucose <=> beta-D-Glucose  (system)
   Genes: IB49_01380
   Note: Included by getKEGGModelForOrganism (without HMMs)

26. protein-N(pi)-phosphohistidine:D-glucose 6-phosphotransferase, EC 2.7.1.199
   D-Glucose + Protein N(pi)-phospho-L-histidine => Protein histidine + alpha-D-Glucose 6-phosphate  (system)
   Genes: IB49_09775 or IB49_15245
   Note: Included by getKEGGModelForOrganism (without HMMs)

27. protein-N(pi)-phosphohistidine:salicin 6-phosphotransferase, EC 2.7.1.-
   Salicin + Protein N(pi)-phospho-L-histidine => Protein histidine + Salicin 6-phosphate  (system)
   Genes: IB49_09775
   Note: Included by getKEGGModelForOrganism (without HMMs)

28. Salicin 6-phosphate glucohydrolase, EC 3.2.1.86
   H2O + Salicin 6-phosphate => beta-D-Glucose 6-phosphate + Salicyl alcohol  (system)
   Genes: IB49_08530 or IB49_08540 or IB49_14730
   Note: Included by getKEGGModelForOrganism (without HMMs)

29. protein-N(pi)-phosphohistidine:arbutin 6-phosphotransferase, EC 2.7.1.-
   Protein N(pi)-phospho-L-histidine + Arbutin => Protein histidine + Arbutin 6-phosphate  (system)
   Genes: IB49_09775
   Note: Included by getKEGGModelForOrganism (without HMMs)

30. Arbutin 6-phosphate glucohydrolase, EC 3.2.1.86
   H2O + Arbutin 6-phosphate => Hydroquinone + beta-D-Glucose 6-phosphate  (system)
   Genes: IB49_08530 or IB49_08540 or IB49_14730
   Note: Included by getKEGGModelForOrganism (without HMMs)

31. enzyme N6-(dihydrolipoyl)lysine:NAD+ oxidoreductase, EC 1.8.1.4
   NAD+ + Enzyme N6-(dihydrolipoyl)lysine <=> NADH + H+ + Enzyme N6-(lipoyl)lysine  (system)
   Genes: IB49_03685 or IB49_15580
   Note: Included by getKEGGModelForOrganism (without HMMs)